model_red (coltonlloyd/OptAux): Transport, Outer Membrane
Organism: Escherichia coli str. K-12 substr. MG1655
24 reactions and 13 genes.

1. 1,4-alpha-D-glucan transport via diffusion (extracellular to periplasm) irreversible (14GLUCANtexi), EC 2.4.1.161
   1,4-alpha-D-glucan [extracellular space] → 1,4-alpha-D-glucan [periplasm]
   Genes: lamB [b4036]

2. Adenosine transport via diffusion (extracellular to periplasm) (ADNtex)
   Adenosine [extracellular space] ⇌ Adenosine [periplasm]
   Genes: tsx [b0411]

3. Aerobactin secretion (to extracellular) (ARBTNtex)
   Aerobactin minus Fe3 [periplasm] + H+ [periplasm] → Aerobactin minus Fe3 [extracellular space] + H+ [cytosol]

4. Aerobactin transport via ton system (extracellular) (ARBTNtonex)
   Aerobactin [extracellular space] + H+ [periplasm] → Aerobactin [periplasm] + H+ [cytosol]

5. Cob(1)alamin transport via ton system (extermal) (CBL1tonex)
   Cob(I)alamin [extracellular space] + H+ [periplasm] → Cob(I)alamin [periplasm] + H+ [cytosol]
   Genes: btuB [b3966] and (tonB [b1252] and exbD [b3005] and exbB [b3006])

6. Chloramphenicol transport via TolC system (CMtpp)
   Chloramphenicol [periplasm] + H+ [periplasm] → Chloramphenicol [extracellular space] + H+ [cytosol]
   Genes: (acrA [b0463] and acrB [b0462] and tolC [b3035]) or (acrA [b0463] and acrD [b2470] and tolC [b3035])

7. Coprogen transport via ton system (extracellular) (CPGNtonex)
   Coprogen [extracellular space] + H+ [periplasm] → Coprogen [periplasm] + H+ [cytosol]
   Genes: fhuE [b1102] and (tonB [b1252] and exbD [b3005] and exbB [b3006])

8. Doxorubicin transport via TolC system (DOXRBCNtpp)
   Doxorubicin [periplasm] + H+ [periplasm] → Doxorubicin [extracellular space] + H+ [cytosol]
   Genes: (acrA [b0463] and acrB [b0462] and tolC [b3035]) or (acrA [b0463] and acrD [b2470] and tolC [b3035])

9. Fe(III)hydroxamine transport via ton system (extracellular) (FE3HOXtonex)
   H+ [periplasm] + Fe(III)hydroxamate [extracellular space] → Fe(III)hydroxamate [periplasm] + H+ [cytosol]
   Genes: fhuA [b0150] and (tonB [b1252] and exbD [b3005] and exbB [b3006])

10. Ferrichrome transport via ton system (extracellular) (FECRMtonex)
   Ferrichrome [extracellular space] + H+ [periplasm] → H+ [cytosol] + Ferrichrome [periplasm]
   Genes: fhuA [b0150] and (tonB [b1252] and exbD [b3005] and exbB [b3006])

11. Fe-enterobactin transport via ton system (extracellular) (FEENTERtonex)
   Fe-enterobactin [extracellular space] + H+ [periplasm] → H+ [cytosol] + Fe-enterobactin [periplasm]
   Genes: fepA [b0584] and (tonB [b1252] and exbD [b3005] and exbB [b3006])

12. Ferroxamine transport via ton system (extracellular) (FEOXAMtonex)
   Ferroxamine [extracellular space] + H+ [periplasm] → Ferroxamine [periplasm] + H+ [cytosol]
   Genes: fhuA [b0150] and (tonB [b1252] and exbD [b3005] and exbB [b3006])

13. Fusidic acid transport via TolC system (FUSAtpp)
   Fusidic acid [periplasm] + H+ [periplasm] → Fusidic acid [extracellular space] + H+ [cytosol]
   Genes: (acrA [b0463] and acrB [b0462] and tolC [b3035]) or (acrA [b0463] and acrD [b2470] and tolC [b3035])

14. Glucose transport via diffusion (extracellular to periplasm) (GLCtex_copy2)
   D-Glucose [extracellular space] → D-Glucose [periplasm]
   Genes: lamB [b4036]

15. Guanine transport via diffusion (extracellular to periplasm) (GUAtex)
   Guanine [extracellular space] ⇌ Guanine [periplasm]
   Genes: tsx [b0411]

16. Inosine transport via diffusion (extracellular to periplasm) (INStex)
   Inosine [extracellular space] ⇌ Inosine [periplasm]
   Genes: tsx [b0411]

17. Minocycline transport via TolC system (MINCYCtpp)
   Minocycline [periplasm] + H+ [periplasm] → Minocycline [extracellular space] + H+ [cytosol]
   Genes: (acrA [b0463] and acrB [b0462] and tolC [b3035]) or (acrA [b0463] and acrD [b2470] and tolC [b3035])

18. Protoheme transport irreversible out via diffusion (periplasm to extracellular) (PHEMEtiex)
   Protoheme [periplasm] → Protoheme [extracellular space]

19. Tetracycline transport via TolC system (TTRCYCtpp)
   Tetracycline [periplasm] + H+ [periplasm] → Tetracycline [extracellular space] + H+ [cytosol]
   Genes: (acrA [b0463] and acrB [b0462] and tolC [b3035]) or (acrA [b0463] and acrD [b2470] and tolC [b3035])

20. Uridine transport via diffusion (extracellular to periplasm) (URItex)
   Uridine [extracellular space] ⇌ Uridine [periplasm]
   Genes: tsx [b0411]

21. Novobiocin transport via diffusion (extracellular to periplasm) (NOVBCNtex)
   Novobiocin [extracellular space] ⇌ Novobiocin [periplasm]
   Genes: none (spontaneous)

22. Novobiocin transport via TolC system (NOVBCNtpp)
   H+ [periplasm] + Novobiocin [periplasm] → Novobiocin [extracellular space] + H+ [cytosol]
   Genes: (acrA [b0463] and acrB [b0462] and tolC [b3035]) or (acrA [b0463] and acrD [b2470] and tolC [b3035])

23. Rifampin transport via diffusion (extracellular to periplasm) (RFAMPtex)
   Rifampin [extracellular space] ⇌ Rifampin [periplasm]
   Genes: none (spontaneous)

24. Rifampin transport via TolC system (RFAMPtpp)
   Rifampin [periplasm] + H+ [periplasm] → Rifampin [extracellular space] + H+ [cytosol]
   Genes: (acrA [b0463] and acrB [b0462] and tolC [b3035]) or (acrA [b0463] and acrD [b2470] and tolC [b3035])